Histidine metabolism in Achromobacter xylosoxidans
Subsystem of Achromobacter xylosoxidans GCA_001038045.1 (cristalzucsd/Achromobacter_xylosoxidans), a genome-scale metabolic model of Achromobacter xylosoxidans. It holds 14 reactions and 18 genes.
The model file names no subsystems; reactions are grouped by the subsystem or pathway that their identifiers have in BiGG, VMH, KEGG or MetaCyc, so a group may be only a fragment of its pathway.

1. Phosphoribosylpyrophosphate synthetase (PRPPS), EC 2.7.6.1
   Alpha-D-Ribose 5-phosphate + ATP <=> H+ + 5-Phospho-alpha-D-ribose 1-diphosphate + AMP  (cytoplasm)
   Genes: G_KMJ90704__46__1
   MetaNetX MNXR103215

2. ATP phosphoribosyltransferase (ATPPRT), EC 2.4.2.17
   ATP + 5-Phospho-alpha-D-ribose 1-diphosphate => 1-(5-Phosphoribosyl)-ATP + Diphosphate  (cytoplasm)
   Genes: G_KMJ89838__46__1 and G_KMJ87678__46__1
   Rhea 18476, 18475; KEGG R01071; MetaNetX MNXR96132

3. Phosphoribosyl-ATP pyrophosphatase (PRATPP), EC 3.6.1.31
   1-(5-Phosphoribosyl)-ATP + H2O => 1-(5-Phosphoribosyl)-AMP + H+ + Diphosphate  (cytoplasm)
   Genes: G_KMJ89830__46__1
   Rhea 22829, 22828; KEGG R04035; MetaNetX MNXR103155

4. Phosphoribosyl-AMP cyclohydrolase (PRAMPC), EC 3.5.4.19
   1-(5-Phosphoribosyl)-AMP + H2O => 1-(5-Phosphoribosyl)-5-[(5-phosphoribosylamino)methylideneamino]imidazole-4-carboxamide  (cytoplasm)
   Genes: G_KMJ89831__46__1
   Rhea 20049, 20050; KEGG R04037; MetaNetX MNXR103154

5. 1-(5-phosphoribosyl)-5-[(5-phosphoribosylamino)methylideneamino)imidazole-4-carboxamide isomerase (PRMICI), EC 5.3.1.16
   1-(5-Phosphoribosyl)-5-[(5-phosphoribosylamino)methylideneamino]imidazole-4-carboxamide <=> 5-[(5-phospho-1-deoxyribulos-1-ylamino)methylideneamino]-1-(5-phosphoribosyl)imidazole-4-carboxamide  (cytoplasm)
   Genes: G_KMJ89833__46__1
   Rhea 15471, 15472; KEGG R04640; MetaNetX MNXR103169

6. Imidazole-glycerol-3-phosphate synthase (IG3PS), EC 4.1.3.-, 2.4.2.-
   L-Glutamine + 5-[(5-phospho-1-deoxyribulos-1-ylamino)methylideneamino]-1-(5-phosphoribosyl)imidazole-4-carboxamide => H+ + 5-Amino-1-(5-Phospho-D-ribosyl)imidazole-4-carboxamide + D-erythro-1-(Imidazol-4-yl)glycerol 3-phosphate + L-Glutamate  (cytoplasm)
   Genes: G_KMJ89834__46__1 and G_KMJ89832__46__1
   Rhea 24796, 24794; KEGG R04558; MetaNetX MNXR100811

7. Imidazoleglycerol-phosphate dehydratase (IGPDH), EC 4.2.1.19
   D-erythro-1-(Imidazol-4-yl)glycerol 3-phosphate => 3-(Imidazol-4-yl)-2-oxopropyl phosphate + H2O  (cytoplasm)
   Genes: G_KMJ89835__46__1
   Rhea 11041, 11043; KEGG R03457; MetaNetX MNXR100813

8. Histidinol-phosphate transaminase (HSTPT), EC 2.6.1.9
   L-Glutamate + 3-(Imidazol-4-yl)-2-oxopropyl phosphate => 2-Oxoglutarate + L-Histidinol phosphate  (cytoplasm)
   Genes: G_KMJ89836__46__1 or G_KMJ87683__46__1
   Rhea 23747, 23745; KEGG R03243; MetaNetX MNXR95852

9. Histidinol-phosphatase (HISTP), EC 3.1.3.15
   L-Histidinol phosphate + H2O => Phosphate + L-Histidinol  (cytoplasm)
   Genes: G_KMJ89509__46__1 or G_KMJ89950__46__1
   Rhea 14466, 14467; KEGG R03013; MetaNetX MNXR100642

10. Histidinol dehydrogenase (HISTD), EC 1.1.1.23
   2 Nicotinamide adenine dinucleotide + H2O + L-Histidinol => 3 H+ + L-Histidine + 2 Nicotinamide adenine dinucleotide - reduced  (cytoplasm)
   Genes: G_KMJ89837__46__1
   Rhea 20641, 20642; KEGG R01158; MetaNetX MNXR100587

11. Histidase r (HISDr), EC 4.3.1.3
   L-Histidine => Ammonium + Urocanate  (cytoplasm)
   Genes: G_KMJ89923__46__1

12. Urocanase (URCN), EC 4.2.1.49
   H2O + Urocanate => 4-Imidazolone-5-propanoate  (cytoplasm)
   Genes: G_KMJ89921__46__1

13. 4 Imidazolone 5 propanoate propionase (4IZ5PPH)
   H2O + 4-Imidazolone-5-propanoate => N-Formimino-L-glutamate  (cytoplasm)
   Genes: G_KMJ89924__46__1

14. N Formimino L glutamate formiminohydrolase (NFLGLNH)
   H2O + N-Formimino-L-glutamate => L-Glutamate + Formamide  (cytoplasm)
   Genes: G_KMJ89091__46__1

Genes: G_KMJ89838__46__1, G_KMJ87678__46__1, G_KMJ89837__46__1, G_KMJ89835__46__1, G_KMJ90704__46__1, G_KMJ89830__46__1, G_KMJ89833__46__1, G_KMJ89831__46__1, G_KMJ89836__46__1, G_KMJ87683__46__1, G_KMJ89509__46__1, G_KMJ89950__46__1, G_KMJ89923__46__1, G_KMJ89921__46__1, G_KMJ89924__46__1, G_KMJ89091__46__1, G_KMJ89834__46__1, G_KMJ89832__46__1